# Peptidoglycan biosynthesis - Sphingomonas sp. R1
KEGG pathway sprr00550
Organism: Sphingomonas sp. R1 (Prokaryotes > Bacteria > Alphaproteobacteria > Sphingomonas)
Projected from a reference pathway through KEGG orthologs, so not all of it need apply to this organism.
Only part of this genome's gene assignments is listed here.
Class: Metabolism > Glycan biosynthesis and metabolism

Reactions:
* UDP-N-acetyl-alpha-D-glucosamine => UDP-N-acetyl-3-(1-carboxyvinyl)-D-glucosamine. Phosphoenolpyruvate + UDP-N-acetyl-alpha-D-glucosamine <=> UDP-N-acetyl-3-(1-carboxyvinyl)-D-glucosamine + Orthophosphate (R00660, EC 2.5.1.7). Catalysed by UDP-N-acetylglucosamine 1-carboxyvinyltransferase: murA (OIM94_14830).
* UDP-N-acetyl-3-(1-carboxyvinyl)-D-glucosamine => UDP-N-acetylmuramate. UDP-N-acetylmuramate + NAD+ <=> UDP-N-acetyl-3-(1-carboxyvinyl)-D-glucosamine + NADH + H+ (R03191, EC 1.3.1.98). Catalysed by UDP-N-acetylmuramate dehydrogenase: murB (OIM94_06735).
* UDP-N-acetylmuramoyl-L-alanine => UDP-N-acetylmuramoyl-L-alanyl-D-glutamate. ATP + UDP-N-acetylmuramoyl-L-alanine + D-Glutamate <=> ADP + Orthophosphate + UDP-N-acetylmuramoyl-L-alanyl-D-glutamate (R02783, EC 6.3.2.9). Catalysed by UDP-N-acetylmuramoylalanine--D-glutamate ligase: murD (OIM94_06755).
* UDPMurNAc(oyl-L-Ala-D-gamma-Glu-L-Lys-D-Ala-D-Ala) + di-trans,poly-cis-Undecaprenyl phosphate => MurAc(oyl-L-Ala-D-gamma-Glu-L-Lys-D-Ala-D-Ala)-diphospho-undecaprenol. UDPMurNAc(oyl-L-Ala-D-gamma-Glu-L-Lys-D-Ala-D-Ala) + di-trans,poly-cis-Undecaprenyl phosphate <=> UMP + MurAc(oyl-L-Ala-D-gamma-Glu-L-Lys-D-Ala-D-Ala)-diphospho-undecaprenol (R05629, EC 2.7.8.13). Catalysed by phospho-N-acetylmuramoyl-pentapeptide-transferase: mraY (OIM94_06760).
* MurAc(oyl-L-Ala-D-gamma-Glu-L-Lys-D-Ala-D-Ala)-diphospho-undecaprenol => Undecaprenyl-diphospho-N-acetylmuramoyl-(N-acetylglucosamine)-L-alanyl-gamma-D-glutamyl-L-lysyl-D-alanyl-D-alanine. MurAc(oyl-L-Ala-D-gamma-Glu-L-Lys-D-Ala-D-Ala)-diphospho-undecaprenol + UDP-N-acetyl-alpha-D-glucosamine <=> Undecaprenyl-diphospho-N-acetylmuramoyl-(N-acetylglucosamine)-L-alanyl-gamma-D-glutamyl-L-lysyl-D-alanyl-D-alanine + UDP (R05662, EC 2.4.1.227). Catalysed by UDP-N-acetylglucosamine--N-acetylmuramyl-(pentapeptide) pyrophosphoryl-undecaprenol N-acetylglucosamine transferase: murG (OIM94_06745).
* UDP-N-acetylmuramoyl-L-alanyl-D-glutamyl-6-carboxy-L-lysyl-D-alanyl-D-alanine + di-trans,poly-cis-Undecaprenyl phosphate => Undecaprenyl-diphospho-N-acetylmuramoyl-L-alanyl-D-glutamyl-meso-2,6-diaminopimeloyl-D-alanyl-D-alanine. UDP-N-acetylmuramoyl-L-alanyl-D-glutamyl-6-carboxy-L-lysyl-D-alanyl-D-alanine + di-trans,poly-cis-Undecaprenyl phosphate <=> UMP + Undecaprenyl-diphospho-N-acetylmuramoyl-L-alanyl-D-glutamyl-meso-2,6-diaminopimeloyl-D-alanyl-D-alanine (R05630, EC 2.7.8.13). Catalysed by phospho-N-acetylmuramoyl-pentapeptide-transferase: mraY.
* Undecaprenyl-diphospho-N-acetylmuramoyl-L-alanyl-D-glutamyl-meso-2,6-diaminopimeloyl-D-alanyl-D-alanine => Undecaprenyl-diphospho-N-acetylmuramoyl-(N-acetylglucosamine)-L-alanyl-D-glutamyl-meso-2,6-diaminopimeloyl-D-alanyl-D-alanine. Undecaprenyl-diphospho-N-acetylmuramoyl-L-alanyl-D-glutamyl-meso-2,6-diaminopimeloyl-D-alanyl-D-alanine + UDP-N-acetyl-alpha-D-glucosamine <=> Undecaprenyl-diphospho-N-acetylmuramoyl-(N-acetylglucosamine)-L-alanyl-D-glutamyl-meso-2,6-diaminopimeloyl-D-alanyl-D-alanine + UDP (R05032, EC 2.4.1.227). Catalysed by UDP-N-acetylglucosamine--N-acetylmuramyl-(pentapeptide) pyrophosphoryl-undecaprenol N-acetylglucosamine transferase: murG.
* UDP-N-acetyl-3-(1-carboxyvinyl)-D-glucosamine => UDP-N-acetylmuramate. UDP-N-acetylmuramate + NADP+ <=> UDP-N-acetyl-3-(1-carboxyvinyl)-D-glucosamine + NADPH + H+ (R03192, EC 1.3.1.98). Catalysed by UDP-N-acetylmuramate dehydrogenase: murB.
* trans,trans-Farnesyl diphosphate => di-trans,poly-cis-Undecaprenyl diphosphate. trans,trans-Farnesyl diphosphate + 8 Isopentenyl diphosphate <=> di-trans,poly-cis-Undecaprenyl diphosphate + 8 Diphosphate (R06447, EC 2.5.1.31). Catalysed by undecaprenyl diphosphate synthase: uppS (OIM94_03440).

Other genes on the map:
* mtgA (OIM94_06575): peptidoglycan glycosyltransferase [K03814; EC 2.4.99.28]
* OIM94_12120: PBP1A family penicillin-binding protein [K05366; EC 2.4.99.28, 3.4.16.4]
* OIM94_13315: transglycosylase domain-containing protein [K05366; EC 2.4.99.28, 3.4.16.4]
* mrdA (OIM94_06170): penicillin-binding protein 2 [K05515; EC 3.4.16.4]
* rodA (OIM94_06175): peptidoglycan glycosyltransferase [K05837; EC 2.4.99.28]
